Galactose metabolism in Bacteroides vulgatus ERR1203951
Subsystem of AGORA2 Bacteroides vulgatus ERR1203951, a genome-scale metabolic model of Bacteroides vulgatus ERR1203951, version 2.01. It holds 5 reactions and 31 genes.

reaction | equation | compartment | EC | gene rule | PMID
b-galactosidase | Water + Lactose → D-Galactose + D-glucose | cytosol | 3.2.1.23 | ERR1203951.contigs.RAST.CDS.4121 or ERR1203951.contigs.RAST.CDS.222 or ERR1203951.contigs.RAST.CDS.4015 or ERR1203951.contigs.RAST.CDS.168 or ERR1203951.contigs.RAST.CDS.2488 or ERR1203951.contigs.RAST.CDS.4017 or ERR1203951.contigs.RAST.CDS.979 or ERR1203951.contigs.RAST.CDS.3892 or ERR1203951.contigs.RAST.CDS.2332 or ERR1203951.contigs.RAST.CDS.3277 or ERR1203951.contigs.RAST.CDS.2741 or ERR1203951.contigs.RAST.CDS.3944 or ERR1203951.contigs.RAST.CDS.1847 or ERR1203951.contigs.RAST.CDS.1187 or ERR1203951.contigs.RAST.CDS.985 or ERR1203951.contigs.RAST.CDS.481 or ERR1203951.contigs.RAST.CDS.986 or ERR1203951.contigs.RAST.CDS.2480 or ERR1203951.contigs.RAST.CDS.4281 or ERR1203951.contigs.RAST.CDS.2649 or ERR1203951.contigs.RAST.CDS.1063 or ERR1203951.contigs.RAST.CDS.984 or ERR1203951.contigs.RAST.CDS.2479 | -
Galactokinase | ATP + D-Galactose → ADP + D-galactopyranose 1-phosphate + proton | cytosol | 2.7.1.6 | ERR1203951.contigs.RAST.CDS.3374 | -
UDPglucose-Hexose-1-Phosphate Uridylyltransferase | D-galactopyranose 1-phosphate + UDPglucose ⇌ D-Glucose 1-phosphate + UDP-D-galactose(2-) | cytosol | 2.7.7.12 | - | -
UTP-Glucose-1-Phosphate Uridylyltransferase | D-Glucose 1-phosphate + proton + UTP ⇌ Diphosphate + UDPglucose | cytosol | 2.7.7.9 | - | -
UDPglucose 4-Epimerase | UDPglucose ⇌ UDP-D-galactose(2-) | cytosol | 5.1.3.2 | ERR1203951.contigs.RAST.CDS.890 or ERR1203951.contigs.RAST.CDS.4169 or ERR1203951.contigs.RAST.CDS.2948 or ERR1203951.contigs.RAST.CDS.2493 or ERR1203951.contigs.RAST.CDS.54 or ERR1203951.contigs.RAST.CDS.28 or ERR1203951.contigs.RAST.CDS.889 | -

Genes: ERR1203951.contigs.RAST.CDS.3374, ERR1203951.contigs.RAST.CDS.4121, ERR1203951.contigs.RAST.CDS.222, ERR1203951.contigs.RAST.CDS.4015, ERR1203951.contigs.RAST.CDS.168, ERR1203951.contigs.RAST.CDS.2488, ERR1203951.contigs.RAST.CDS.4017, ERR1203951.contigs.RAST.CDS.979, ERR1203951.contigs.RAST.CDS.3892, ERR1203951.contigs.RAST.CDS.2332, ERR1203951.contigs.RAST.CDS.3277, ERR1203951.contigs.RAST.CDS.2741, ERR1203951.contigs.RAST.CDS.3944, ERR1203951.contigs.RAST.CDS.1847, ERR1203951.contigs.RAST.CDS.1187, ERR1203951.contigs.RAST.CDS.985, ERR1203951.contigs.RAST.CDS.481, ERR1203951.contigs.RAST.CDS.986, ERR1203951.contigs.RAST.CDS.2480, ERR1203951.contigs.RAST.CDS.4281, ERR1203951.contigs.RAST.CDS.2649, ERR1203951.contigs.RAST.CDS.1063, ERR1203951.contigs.RAST.CDS.984, ERR1203951.contigs.RAST.CDS.2479, ERR1203951.contigs.RAST.CDS.890, ERR1203951.contigs.RAST.CDS.4169, ERR1203951.contigs.RAST.CDS.2948, ERR1203951.contigs.RAST.CDS.2493, ERR1203951.contigs.RAST.CDS.54, ERR1203951.contigs.RAST.CDS.28, ERR1203951.contigs.RAST.CDS.889